Organism: Saccharomyces cerevisiae S288C
Source: YMDB

Reactions of these enzymes among the pathway's metabolites:
1. PA(14:0/16:1(11Z)) + Hydrogen Ion + Cytidine triphosphate => Pyrophosphate + CDP-DG(14:0/16:1(11Z)); enzyme: Phosphatidate cytidylyltransferase (CDS1), Phosphatidate cytidylyltransferase, mitochondrial (TAM41)
2. CDP-DG(14:0/16:1(11Z)) + Glycerol 3-phosphate => PGP(14:0/16:1(11Z)) + Hydrogen Ion + Cytidine monophosphate; enzyme: CDP-diacylglycerol--glycerol-3-phosphate 3-phosphatidyltransferase (PGS1)
3. PGP(14:0/16:1(11Z)) + Water => Phosphate + PG(14:0/16:1(11Z)); enzyme: Phosphatidylglycerophosphatase GEP4, mitochondrial (GEP4)
4. PG(14:0/16:1(11Z)) + CDP-DG(14:0/16:1(11Z)) => Cytidine monophosphate + Hydrogen Ion + CL(14:0/16:1(11Z)/14:0/16:1(11Z)); enzyme: Cardiolipin synthase (CRD1)
5. CL(14:0/16:1(11Z)/14:0/16:1(11Z)) => 1-MLCL(0:0/16:0/16:0/16:0); enzyme: Cld1p (N1P9W4)
6. 2-MLCL(16:0/16:0/16:0/0:0) => CL(14:0/16:1(11Z)/14:0/16:1(11Z)); enzyme: Taz1p (N1NWI7)

Proteins:
Probable 1-acyl-sn-glycerol-3-phosphate acyltransferase (SLC1, YDL052C, P33333); Glycerol-3-phosphate O-acyltransferase 1 (GPT1, YBL011W, P32784); Glycerol-3-phosphate O-acyltransferase 2 (GPT2, YKR067W, P36148); Lysophospholipid acyltransferase (ALE1, YOR175C, Q08548); CDP-diacylglycerol--glycerol-3-phosphate 3-phosphatidyltransferase (PGS1, YCL004W, P25578); Phosphatidate cytidylyltransferase (CDS1, YBR029C, P38221); Cardiolipin synthase (CRD1, YDL142C, Q07560); Lipase 5 (TGL5, YOR081C, Q12043); Lipase 4 (TGL4, YKR089C, P36165); Phosphatidylglycerophosphatase GEP4, mitochondrial (GEP4, YHR100C, P38812); Taz1p (N1NWI7); Cld1p (N1P9W4); Mitochondrial distribution and morphology protein 35 (MDM35, YKL053C-A, O60200); Mitochondrial distribution and morphology protein 10 (MDM10, YAL010C, P18409); Maintenance of mitochondrial morphology protein 1 (MMM1, YLL006W, P41800); Mitochondrial distribution and morphology protein 34 (MDM34, YGL219C, P53083); Phosphatidate cytidylyltransferase, mitochondrial (TAM41, YGR046W, P53230); Protein UPS1, mitochondrial (UPS1, YLR193C, Q05776); Lysophosphatidic acid:oleoyl-CoA acyltransferase 1 (LOA1, YPR139C, Q06508); Mitochondrial distribution and morphology protein 12 (MDM12, YOL009C, Q92328)

Metabolites:
Coenzyme A; Glycerol 3-phosphate; Pyrophosphate; LPA(16:0/0:0); Cytidine triphosphate; Palmityl-CoA; Dihydroxyacetone phosphate; Cytidine monophosphate; NADPH; NADP; hexadec-2-enoyl-CoA; palmitoyl-CoA; hydron; water; phosphate; PA(16:0/16:1(9Z)); CL(14:0/16:1(11Z)/14:0/16:1(11Z)); 1-MLCL(0:0/16:0/16:0/16:0); 2-MLCL(16:0/16:0/16:0/0:0); CDP-DG(14:0/16:1(11Z)); PA(14:0/16:1(11Z)); PGP(14:0/16:1(11Z)); PG(14:0/16:1(11Z)); Glycerone phosphate

Pathway: Cardiolipin Biosynthesis CL(14:0/16:1(11Z)/14:0/16:1(11Z)) (PW009058)